photorespiration in an organism or community that the file does not name
Subsystem of output_orthofinder_from_CFT073 (PaulineGHG/aucomana), a genome-scale metabolic model of an organism or community that the file does not name. It holds 4 reactions and 4 genes.

reaction | equation | compartment | EC | gene rule | PMID
GLY3KIN-RXN: Glycerate kinase 2 | D-glycerate + ATP => H+ + 3-phospho-D-glycerate + ADP | cytosol | - | SF3161 | -
GLYOHMETRANS-RXN: Serine hydroxymethyltransferase | L-serine + a tetrahydrofolate <=> a 5,10-methylenetetrahydrofolate + glycine + H2O | cytosol | - | SF2598 | -
GCVMULTI-RXN: Glycine cleavage system H protein | glycine + a tetrahydrofolate + NAD+ <=> a 5,10-methylenetetrahydrofolate + ammonium + CO2 + NADH | cytosol | - | SF2890 | -
GPH-RXN: Phosphoglycolate phosphatase | H2O + 2-phosphoglycolate => glycolate + phosphate | cytosol | - | SF3403 | -

Genes: SF2890, SF3161, SF2598, SF3403